One subsystem of Shigella flexneri 2a str. 2457T SEED model (ModelSEED/ProjectNotebooks), a genome-scale metabolic model of Shigella flexneri 2a str. 2457T: 3 reactions and 3 genes.

reaction | equation | compartment | EC | gene rule | PMID
D-Mannose-6-phosphate ketol-isomerase | D-mannose-6-phosphate ⇌ D-fructose-6-phosphate | cytosol | 5.3.1.8 | peg.1557 | -
D-Mannose 6-phosphate 1,6-phosphomutase | D-mannose-6-phosphate ⇌ D-Mannose1-phosphate | cytosol | 5.4.2.8 | peg.1928 | -
GDP:D-mannose-1-phosphate guanylyltransferase | GDP + D-Mannose1-phosphate ⇌ Phosphate + H+ + GDP-mannose | cytosol | 2.7.7.22 | peg.1929 | -

Subsystem: Mannose Metabolism